Ubiquinone and other terpenoid-quinone biosynthesis in Streptococcus uberis
Subsystem of 1349.244 (emmamglass/PATHGENN), a genome-scale metabolic model of Streptococcus uberis. It holds 9 reactions and 7 genes.
The model file names no subsystems; reactions are grouped by the subsystem or pathway that their identifiers have in BiGG, VMH, KEGG or MetaCyc, so a group may be only a fragment of its pathway.
Identifiers like kpul:GXN76_04690 are KEGG genes, often of other species, which seem to stand in for this genome's matching genes.

1. 5-Enolpyruvoyl-6-Hydroxy-2-Succinylcyclohex-3-Ene-1-Carboxylate Pyruvate-Lyase [(1R,6R)-6-Hydroxy-2-Succinylcyclohexa-2,4-Diene-1-Carboxylate-Forming], EC 4.2.99.20
   2-Succinyl-5-enolpyruvyl-6-hydroxy-3-cyclohexene-1-carboxylate => Pyruvate + SHCHC  (cytosol)
   Genes: kpul:GXN76_04690

2. chorismate pyruvate-lyase (4-hydroxybenzoate-forming), EC 4.1.3.40
   4-Hydroxybenzoate + Pyruvate => Chorismate  (cytosol)

3. R05614, EC 2.1.1.64
   2-Octaprenyl-3-methyl-5-hydroxy-6-methoxy-1,4-benzoquinone + S-Adenosyl-L-methionine <=> Ubiquinone-8 + S-Adenosyl-homocysteine + 3 H+  (cytosol)
   Genes: buo:BRPE64_DCDS08560

4. S-Adenosyl-L-Methionine:3-(All-Trans-Octaprenyl)Benzene-1,2-Diol 2-O-Methyltransferase, EC 2.1.1.222
   2-Octaprenyl-6-hydroxyphenol + S-Adenosyl-L-methionine <=> 2-Octaprenyl-6-methoxyphenol + S-Adenosyl-homocysteine + H+  (cytosol)
   Genes: buo:BRPE64_DCDS08560

5. S-Adenosyl-L-Methionine:3-Polyprenylcatechol 1-O-Methyltransferase;, EC 2.1.1.-, 2.1.1.222
   3-Polyprenylcatechol + S-Adenosyl-L-methionine <=> 2-Polyprenyl-6-methoxyphenol + S-Adenosyl-homocysteine + H+  (cytosol)
   Genes: buo:BRPE64_DCDS08560

6. R08781, EC 2.1.1.114, 2.1.1.64
   2-Polyprenyl-3-methyl-5-hydroxy-6-methoxy-1,4-benzoquinone + S-Adenosyl-L-methionine <=> S-Adenosyl-homocysteine + Q  (cytosol)
   Genes: buo:BRPE64_DCDS08560

7. rxn04673, EC 2.5.1.-
   1-4-Dihydroxy-2-naphthoate + Phytyl diphosphate => Demethylphylloquinone + CO2 + PPi + 2 H+  (cytosol)
   Genes: sub:SUB0102

8. Tyrosine Transaminase, EC 2.6.1.1, 2.6.1.5, 2.6.1.57
   L-Tyrosine + 2-Oxoglutarate <=> p-hydroxyphenylpyruvate + L-Glutamate  (cytosol)
   Genes: sub:SUB0639 or pho:PH0771 or mdv:C5Q96_00430

9. Nadh:Menaquinone Oxidoreductase, EC 1.6.5.2
   mql7 + NADH + H+ <=> Menaquinol + NAD  (cytosol)
   Genes: sub:SUB0363

Genes: kpul:GXN76_04690, buo:BRPE64_DCDS08560, sub:SUB0102, sub:SUB0639, pho:PH0771, mdv:C5Q96_00430, sub:SUB0363